A KEGG organism pathway
Organism: Flagellimonas oceani (Prokaryotes > Bacteria > Bacteroidota > Flagellimonas) (part 6 of 7)
Genes are placed on KEGG's reference pathway by orthology. The organism may not use every step.

Further reactions:
- Xanthosine 5'-phosphate <=> Xanthosine. Xanthosine 5'-phosphate + H2O <=> Xanthosine + Orthophosphate (R02719, EC 3.1.3.5). Catalysed by 5'-nucleotidase: GVT53_08765; 5'/3'-nucleotidase: surE.
- Xanthosine <=> Xanthine. Xanthosine + Orthophosphate <=> Xanthine + alpha-D-Ribose 1-phosphate (R02297, EC 2.4.2.1). Catalysed by purine-nucleoside phosphorylase: GVT53_14995.
- dGTP <=> dGMP. dGTP + H2O <=> dGMP + Diphosphate (R01855, EC 3.6.1.-). Catalysed by XTP/dITP diphosphohydrolase: GVT53_09030.
- dGTP <=> Deoxyguanosine. dGTP + H2O <=> Deoxyguanosine + Triphosphate (R01856, EC 3.1.5.1). Catalysed by dGTPase: dgt (GVT53_18360).
- Deoxyguanosine <=> dGMP. dGMP + H2O <=> Deoxyguanosine + Orthophosphate (R01968, EC 3.1.3.5). Catalysed by 5'-nucleotidase: GVT53_08765; 5'/3'-nucleotidase: surE.
- Deoxyguanosine <=> Guanine. Deoxyguanosine + Orthophosphate <=> Guanine + 2-Deoxy-D-ribose 1-phosphate (R01969, EC 2.4.2.1). Catalysed by purine-nucleoside phosphorylase: GVT53_14995.
- Dihydrofolate <=> Folate. Dihydrofolate + NAD+ <=> Folate + NADH + H+ (R02235, EC 1.5.1.3). Catalysed by dihydrofolate reductase: GVT53_00225.
- Folate <=> Tetrahydrofolate. Tetrahydrofolate + 2 NAD+ <=> Folate + 2 NADH + 2 H+ (R00937, EC 1.5.1.3). Catalysed by dihydrofolate reductase: GVT53_00225.
- Tetrahydrofolate <=> 10-Formyltetrahydrofolate. 10-Formyltetrahydrofolate + H2O <=> Formate + Tetrahydrofolate (R00944, EC 3.5.1.10). Catalysed by formyltetrahydrofolate deformylase: purU (GVT53_11785).
- Folinic acid <=> 5,10-Methenyltetrahydrofolate. ATP + Folinic acid + H+ <=> ADP + Orthophosphate + 5,10-Methenyltetrahydrofolate (R02301, EC 6.3.3.2). Catalysed by 5-formyltetrahydrofolate cyclo-ligase: GVT53_15965.
- Tetrahydrofolate <=> 10-Formyltetrahydrofolate. L-Methionyl-tRNA + 10-Formyltetrahydrofolate <=> Tetrahydrofolate + N-Formylmethionyl-tRNA (R03940, EC 2.1.2.9). Catalysed by methionyl-tRNA formyltransferase: GVT53_06605.
- Tetrahydrofolate <=> 5,10-Methenyltetrahydrofolate. 5'-Phosphoribosylglycinamide + 5,10-Methenyltetrahydrofolate + H2O <=> 5'-Phosphoribosyl-N-formylglycinamide + Tetrahydrofolate (R04326, EC 2.1.2.2). Catalysed by phosphoribosylglycinamide formyltransferase 1: purN.
- Folate <=> Tetrahydrofolate. Tetrahydrofolate + 2 NADP+ <=> Folate + 2 NADPH + 2 H+ (R00940, EC 1.5.1.3). Catalysed by dihydrofolate reductase: GVT53_00225.
- Dihydrofolate <=> Folate. Dihydrofolate + NADP+ <=> Folate + NADPH + H+ (R02236, EC 1.5.1.3). Catalysed by dihydrofolate reductase: GVT53_00225.
- Adenosine <=> Adenine. Adenosine + Orthophosphate <=> Adenine + alpha-D-Ribose 1-phosphate (R01561, EC 2.4.2.1). Catalysed by purine-nucleoside phosphorylase: GVT53_14995.
- AMP <=> Adenine. AMP + Diphosphate <=> Adenine + 5-Phospho-alpha-D-ribose 1-diphosphate (R00190, EC 2.4.2.7). Catalysed by adenine phosphoribosyltransferase: GVT53_11880.
- 3',5'-Cyclic AMP <=> AMP. 3',5'-Cyclic AMP + H2O <=> AMP (R00191, EC 3.1.4.53). Catalysed by 3',5'-cyclic-AMP phosphodiesterase: GVT53_02165.
- dATP <=> dADP. dATP + Pyruvate <=> dADP + Phosphoenolpyruvate (R01138, EC 2.7.1.40). Catalysed by pyruvate kinase: pyk.
- dADP <=> dAMP. ATP + dAMP <=> ADP + dADP (R01547, EC 2.7.4.3). Catalysed by adenylate kinase: GVT53_13735.
- dAMP <=> Deoxyadenosine. dAMP + H2O <=> Deoxyadenosine + Orthophosphate (R02088, EC 3.1.3.5). Catalysed by 5'-nucleotidase: GVT53_08765; 5'/3'-nucleotidase: surE.
- Deoxyadenosine <=> Adenine. Deoxyadenosine + Orthophosphate <=> Adenine + 2-Deoxy-D-ribose 1-phosphate (R02557, EC 2.4.2.1). Catalysed by purine-nucleoside phosphorylase: GVT53_14995.
- dAMP <=> Deoxyadenosine. ATP + Deoxyadenosine <=> ADP + dAMP (R02089, EC 2.7.1.76). Catalysed by deoxyadenosine/deoxycytidine kinase: GVT53_00335.
- L-Methionine <=> Methanethiol. L-Methionine + H2O <=> Methanethiol + Ammonia + 2-Oxobutanoate (R00654, EC 4.4.1.11). Catalysed by methionine-gamma-lyase: GVT53_08260.
- L-Methionine <=> L-Methionine S-oxide. L-Methionine + Thioredoxin disulfide + H2O <=> L-Methionine S-oxide + Thioredoxin (R02025, EC 1.8.4.14). Catalysed by L-methionine (R)-S-oxide reductase: GVT53_14765.
- Cob(I)yrinate a,c diamide <=> Adenosyl cobyrinate a,c diamide. Cob(I)yrinate a,c diamide + ATP <=> Adenosyl cobyrinate a,c diamide + Triphosphate (R05220, EC 2.5.1.17). Catalysed by cob(I)alamin adenosyltransferase: GVT53_11240.
- 1-(5'-Phosphoribosyl)-5-amino-4-imidazolecarboxamide <=> 5-Amino-4-imidazolecarboxyamide. 1-(5'-Phosphoribosyl)-5-amino-4-imidazolecarboxamide + Diphosphate <=> 5-Amino-4-imidazolecarboxyamide + 5-Phospho-alpha-D-ribose 1-diphosphate (R04378, EC 2.4.2.7). Catalysed by adenine phosphoribosyltransferase: GVT53_11880.
- Hypoxanthine <=> Deoxyinosine. Deoxyinosine + Orthophosphate <=> Hypoxanthine + 2-Deoxy-D-ribose 1-phosphate (R02748, EC 2.4.2.1). Catalysed by purine-nucleoside phosphorylase: GVT53_14995.
- Dimethylallyl diphosphate <=> tRNA containing 6-isopentenyladenosine. Dimethylallyl diphosphate + tRNA adenine <=> Diphosphate + tRNA containing 6-isopentenyladenosine (R01122, EC 2.5.1.75). Catalysed by tRNA dimethylallyltransferase: miaA (GVT53_08685).
- 3-Methyl-2-oxobutanoic acid <=> [Dihydrolipoyllysine-residue (2-methylpropanoyl)transferase] S-(2-methylpropanoyl)dihydrolipoyllysine. 3-Methyl-2-oxobutanoic acid + Enzyme N6-(lipoyl)lysine <=> [Dihydrolipoyllysine-residue (2-methylpropanoyl)transferase] S-(2-methylpropanoyl)dihydrolipoyllysine + CO2 (R01701, EC 1.2.4.4). Catalysed by 2-oxoisovalerate dehydrogenase E1 component: GVT53_07835.
- 2-Oxobutanoate <=> 2-(alpha-Hydroxypropyl)thiamine diphosphate. 2-Oxobutanoate + Thiamin diphosphate <=> 2-(alpha-Hydroxypropyl)thiamine diphosphate + CO2 (R10996, EC 1.2.4.4). Catalysed by 2-oxoisovalerate dehydrogenase E1 component: GVT53_07835.
- 2-(alpha-Hydroxypropyl)thiamine diphosphate <=> Enzyme N6-(S-propyldihydrolipoyl)lysine. 2-(alpha-Hydroxypropyl)thiamine diphosphate + Enzyme N6-(lipoyl)lysine <=> Enzyme N6-(S-propyldihydrolipoyl)lysine + Thiamin diphosphate (R10997, EC 1.2.4.4). Catalysed by 2-oxoisovalerate dehydrogenase E1 component: GVT53_07835.
- (S)-3-Methyl-2-oxopentanoic acid <=> [Dihydrolipoyllysine-residue (2-methylpropanoyl)transferase] S-(2-methylbutanoyl)dihydrolipoyllysine. (S)-3-Methyl-2-oxopentanoic acid + Enzyme N6-(lipoyl)lysine <=> [Dihydrolipoyllysine-residue (2-methylpropanoyl)transferase] S-(2-methylbutanoyl)dihydrolipoyllysine + CO2 (R04225, EC 1.2.4.4). Catalysed by 2-oxoisovalerate dehydrogenase E1 component: GVT53_07835.
- alpha-D-Glucose <=> D-Fructose (R00878, EC 5.3.1.5). Catalysed by xylose isomerase: xylA (GVT53_14115).
- D-Fructose <=> D-Fructose 6-phosphate. ATP + D-Fructose <=> ADP + D-Fructose 6-phosphate (R00760, EC 2.7.1.4). Catalysed by fructokinase: GVT53_16175.
- D-Fructose 1-phosphate <=> Glycerone phosphate. D-Fructose 1-phosphate <=> Glycerone phosphate + D-Glyceraldehyde (R02568, EC 4.1.2.13). Catalysed by fructose-bisphosphate aldolase, class II: fbaA, GVT53_10565; fructose-bisphosphate aldolase, class I: GVT53_06150, GVT53_12325.
- alpha-D-Glucose <=> beta-D-Glucose (R01602, EC 5.1.3.3). Catalysed by aldose 1-epimerase: GVT53_13205.
- beta-D-Glucose <=> beta-D-Glucose 6-phosphate. ATP + beta-D-Glucose <=> ADP + beta-D-Glucose 6-phosphate (R01600, EC 2.7.1.2). Catalysed by glucokinase: GVT53_12540, GVT53_19420, GVT53_20350.
- beta-D-Glucose <=> beta-D-Glucose 6-phosphate. Polyphosphate + beta-D-Glucose <=> Polyphosphate + beta-D-Glucose 6-phosphate (R02187, EC 2.7.1.63). Catalysed by polyphosphate glucokinase: GVT53_12840.
- CTP <=> CMP. CTP + H2O <=> CMP + Diphosphate (R00515, EC 3.6.1.-). Catalysed by nucleoside triphosphate pyrophosphatase: maf (GVT53_06680).
- CMP <=> Cytidine. CMP + H2O <=> Cytidine + Orthophosphate (R00511, EC 3.1.3.5). Catalysed by 5'-nucleotidase: GVT53_08765; 5'/3'-nucleotidase: surE.
- Cytidine <=> Uridine. Cytidine + H2O <=> Uridine + Ammonia (R01878, EC 3.5.4.5). Catalysed by cytidine deaminase: cdd (GVT53_13860).
- CMP <=> Cytidine. ATP + Cytidine <=> ADP + CMP (R00513, EC 2.7.1.48). Catalysed by uridine kinase: udk (GVT53_10895).
- CMP <=> Cytidine. UTP + Cytidine <=> UDP + CMP (R00516). Catalysed by uridine kinase: udk.
- CMP <=> Cytidine. GTP + Cytidine <=> GDP + CMP (R00517, EC 2.7.1.48). Catalysed by uridine kinase: udk.
- CMP <=> Cytidine. dATP + Cytidine <=> dADP + CMP (R01548). Catalysed by uridine kinase: udk.
- CMP <=> Cytidine. dGTP + Cytidine <=> dGDP + CMP (R02091). Catalysed by uridine kinase: udk.
- CMP <=> Cytidine. dCTP + Cytidine <=> dCDP + CMP (R02371). Catalysed by uridine kinase: udk.
- CMP <=> Cytidine. dUTP + Cytidine <=> dUDP + CMP (R02372). Catalysed by uridine kinase: udk.
- CDP <=> CMP. ATP + CMP <=> ADP + CDP (R00512, EC 2.7.4.25). Catalysed by CMP/dCMP kinase: GVT53_03450.
- dUMP <=> dCMP. dCMP + H2O <=> dUMP + Ammonia (R01663, EC 3.5.4.12). Catalysed by dCMP deaminase: GVT53_18240.
- D-Lysine <=> 6-Amino-2-oxohexanoate. D-Lysine + 2-Oxo acid <=> 6-Amino-2-oxohexanoate + D-Amino acid (R02851, EC 2.6.1.21). Catalysed by D-alanine transaminase: GVT53_05535.
- L-Serine <=> Dehydroalanine. L-Serine <=> Dehydroalanine + H2O (R00590, EC 4.3.1.17). Catalysed by L-serine dehydratase: GVT53_08450.
- L-Serine <=> L-Cysteine. L-Serine + Hydrogen sulfide <=> L-Cysteine + H2O (R00891, EC 4.2.1.22). Catalysed by cystathionine beta-synthase: GVT53_06910.
- L-Serine <=> 5,10-Methylenetetrahydromethanopterin. L-Serine + 5,6,7,8-Tetrahydromethanopterin <=> 5,10-Methylenetetrahydromethanopterin + Glycine + H2O (R09099, EC 2.1.2.1). Catalysed by glycine hydroxymethyltransferase: GVT53_08565.
- Chitobiose <=> N-Acetyl-D-glucosamine. Chitobiose + H2O <=> 2 N-Acetyl-D-glucosamine (R00022, EC 3.2.1.52). Catalysed by beta-N-acetylhexosaminidase: GVT53_05660, GVT53_10855; hexosaminidase: GVT53_11335.
- Uroporphyrinogen I <=> Coproporphyrinogen I. Uroporphyrinogen I <=> Coproporphyrinogen I + 4 CO2 (R04972, EC 4.1.1.37). Catalysed by uroporphyrinogen decarboxylase: hemE.
- Protoporphyrin <=> Magnesium protoporphyrin. ATP + Protoporphyrin + Magnesium cation + H2O <=> ADP + Orthophosphate + Magnesium protoporphyrin + 2 H+ (R03877, EC 6.6.1.1). Catalysed by magnesium chelatase subunit I: GVT53_07440.
- Heme <=> Heme O. Heme + H2O + trans,trans-Farnesyl diphosphate <=> Heme O + Diphosphate (R07411, EC 2.5.1.141). Catalysed by heme o synthase: cyoE (GVT53_20785).
- Heme O <=> Heme A. Heme O + H2O + 2 Acceptor <=> Heme A + 2 Reduced acceptor (R07412, EC 1.17.99.9). Catalysed by heme a synthase: GVT53_11395.
- Hydroxyproline <=> L-1-Pyrroline-3-hydroxy-5-carboxylate. Hydroxyproline + NAD+ <=> L-1-Pyrroline-3-hydroxy-5-carboxylate + NADH + H+ (R03291, EC 1.5.1.2). Catalysed by pyrroline-5-carboxylate reductase: proC, GVT53_19275.
- Hydroxyproline <=> L-1-Pyrroline-3-hydroxy-5-carboxylate. Hydroxyproline + NADP+ <=> L-1-Pyrroline-3-hydroxy-5-carboxylate + NADPH + H+ (R03293, EC 1.5.1.2). Catalysed by pyrroline-5-carboxylate reductase: proC, GVT53_19275.
- alpha-D-Ribose 1-phosphate <=> D-Ribose 5-phosphate (R01057, EC 5.4.2.2). Catalysed by phosphoglucomutase: GVT53_09360, GVT53_12415.
- UMP <=> UTP. UTP + H2O <=> UMP + Diphosphate (R00662, EC 3.6.1.-). Catalysed by nucleoside triphosphate pyrophosphatase: maf.
- UMP <=> Uridine. UMP + H2O <=> Uridine + Orthophosphate (R00963, EC 3.1.3.5). Catalysed by 5'-nucleotidase: GVT53_08765; 5'/3'-nucleotidase: surE.
- UMP <=> Uracil. UMP + Diphosphate <=> Uracil + 5-Phospho-alpha-D-ribose 1-diphosphate (R00966, EC 2.4.2.9). Catalysed by uracil phosphoribosyltransferase: upp (GVT53_04935); pyrimidine operon attenuation protein / uracil phosphoribosyltransferase: GVT53_02985, pyrR (GVT53_03485).
- UMP <=> Uridine. UTP + Uridine <=> UDP + UMP (R00967). Catalysed by uridine kinase: udk.
- UMP <=> Uridine. GTP + Uridine <=> GDP + UMP (R00968, EC 2.7.1.48). Catalysed by uridine kinase: udk.
- UMP <=> Uridine. ITP + Uridine <=> IDP + UMP (R00970). Catalysed by uridine kinase: udk.
- UMP <=> Uridine. dGTP + Uridine <=> dGDP + UMP (R01880). Catalysed by uridine kinase: udk.
- UMP <=> Uridine. dTTP + Uridine <=> dTDP + UMP (R02097). Catalysed by uridine kinase: udk.
- UMP <=> Uridine. dCTP + Uridine <=> dCDP + UMP (R02327). Catalysed by uridine kinase: udk.
- UMP <=> Uridine. dUTP + Uridine <=> dUDP + UMP (R02332). Catalysed by uridine kinase: udk.
- Thiamin diphosphate <=> Thiamin monophosphate. Thiamin diphosphate + H2O <=> Thiamin monophosphate + Orthophosphate (R00615, EC 3.6.1.-). Catalysed by ribosome biogenesis GTPase / thiamine phosphate phosphatase: rsgA.
- Thiamin diphosphate <=> Thiamin triphosphate. Thiamin diphosphate + ADP <=> Thiamin triphosphate + AMP (R11319, EC 2.7.4.3). Catalysed by adenylate kinase: GVT53_13735.
- myo-Inositol <=> 2,4,6/3,5-Pentahydroxycyclohexanone. myo-Inositol + NAD+ <=> 2,4,6/3,5-Pentahydroxycyclohexanone + NADH + H+ (R01183, EC 1.1.1.18). Catalysed by myo-inositol 2-dehydrogenase / D-chiro-inositol 1-dehydrogenase: iolG (GVT53_10530).
- 2,4,6/3,5-Pentahydroxycyclohexanone <=> 3D-3,5/4-Trihydroxycyclohexane-1,2-dione. 2,4,6/3,5-Pentahydroxycyclohexanone <=> 3D-3,5/4-Trihydroxycyclohexane-1,2-dione + H2O (R02782, EC 4.2.1.44). Catalysed by inosose dehydratase: GVT53_10535.
- 3D-3,5/4-Trihydroxycyclohexane-1,2-dione <=> 5-Deoxy-D-glucuronate. 3D-3,5/4-Trihydroxycyclohexane-1,2-dione + H2O <=> 5-Deoxy-D-glucuronate (R08603, EC 3.7.1.22). Catalysed by 3D-(3,5/4)-trihydroxycyclohexane-1,2-dione acylhydrolase (decyclizing): iolD (GVT53_10550).
- 5-Deoxy-D-glucuronate <=> 2-Deoxy-5-keto-D-gluconic acid (R08503, EC 5.3.1.30). Catalysed by 5-deoxy-glucuronate isomerase: iolB (GVT53_10560).
- Menaquinone <=> Menaquinol. Menaquinone + H+ + NADH <=> Menaquinol + NAD+ (R02964, EC 1.6.5.2). Catalysed by NAD(P)H dehydrogenase (quinone): GVT53_02320, GVT53_04120.
- 2-Polyprenyl-6-methoxy-1,4-benzoquinone <=> 2-Polyprenyl-3-methyl-6-methoxy-1,4-benzoquinone. 2-Polyprenyl-6-methoxy-1,4-benzoquinone + S-Adenosyl-L-methionine <=> 2-Polyprenyl-3-methyl-6-methoxy-1,4-benzoquinone + S-Adenosyl-L-homocysteine (R08774). Catalysed by demethylmenaquinone methyltransferase / 2-methoxy-6-polyprenyl-1,4-benzoquinol methylase: ubiE.
- meso-2,6-Diaminoheptanedioate <=> UDP-N-acetylmuramoyl-L-alanyl-gamma-D-glutamyl-meso-2,6-diaminopimelate. ATP + UDP-N-acetylmuramoyl-L-alanyl-D-glutamate + meso-2,6-Diaminoheptanedioate <=> ADP + Orthophosphate + UDP-N-acetylmuramoyl-L-alanyl-gamma-D-glutamyl-meso-2,6-diaminopimelate (R02788, EC 6.3.2.13). Catalysed by UDP-N-acetylmuramoyl-L-alanyl-D-glutamate--2,6-diaminopimelate ligase: GVT53_00630.
- UDP-N-acetylmuramoyl-L-alanyl-gamma-D-glutamyl-meso-2,6-diaminopimelate <=> UDP-N-acetylmuramoyl-L-alanyl-D-glutamyl-6-carboxy-L-lysyl-D-alanyl-D-alanine. ATP + UDP-N-acetylmuramoyl-L-alanyl-gamma-D-glutamyl-meso-2,6-diaminopimelate + D-Alanyl-D-alanine <=> ADP + Orthophosphate + UDP-N-acetylmuramoyl-L-alanyl-D-glutamyl-6-carboxy-L-lysyl-D-alanyl-D-alanine (R04617, EC 6.3.2.10). Catalysed by UDP-N-acetylmuramoyl-tripeptide--D-alanyl-D-alanine ligase: GVT53_13875.
- UDP-N-acetylmuramoyl-L-alanyl-D-glutamyl-6-carboxy-L-lysyl-D-alanyl-D-alanine <=> Undecaprenyl-diphospho-N-acetylmuramoyl-L-alanyl-D-glutamyl-meso-2,6-diaminopimeloyl-D-alanyl-D-alanine. UDP-N-acetylmuramoyl-L-alanyl-D-glutamyl-6-carboxy-L-lysyl-D-alanyl-D-alanine + di-trans,poly-cis-Undecaprenyl phosphate <=> UMP + Undecaprenyl-diphospho-N-acetylmuramoyl-L-alanyl-D-glutamyl-meso-2,6-diaminopimeloyl-D-alanyl-D-alanine (R05630, EC 2.7.8.13). Catalysed by phospho-N-acetylmuramoyl-pentapeptide-transferase: GVT53_00635.
- Undecaprenyl-diphospho-N-acetylmuramoyl-L-alanyl-D-glutamyl-meso-2,6-diaminopimeloyl-D-alanyl-D-alanine <=> Undecaprenyl-diphospho-N-acetylmuramoyl-(N-acetylglucosamine)-L-alanyl-D-glutamyl-meso-2,6-diaminopimeloyl-D-alanyl-D-alanine. Undecaprenyl-diphospho-N-acetylmuramoyl-L-alanyl-D-glutamyl-meso-2,6-diaminopimeloyl-D-alanyl-D-alanine + UDP-N-acetyl-alpha-D-glucosamine <=> Undecaprenyl-diphospho-N-acetylmuramoyl-(N-acetylglucosamine)-L-alanyl-D-glutamyl-meso-2,6-diaminopimeloyl-D-alanyl-D-alanine + UDP (R05032, EC 2.4.1.227). Catalysed by UDP-N-acetylglucosamine--N-acetylmuramyl-(pentapeptide) pyrophosphoryl-undecaprenol N-acetylglucosamine transferase: murG (GVT53_00650).
- Sucrose <=> D-Glucose + D-Fructose. Sucrose + H2O <=> D-Fructose + D-Glucose (R00801, EC 3.2.1.20). Catalysed by alpha-glucosidase: GVT53_03410.
- Sucrose <=> D-Fructose. Sucrose + Amylose <=> D-Fructose + Amylose (R01823, EC 2.4.1.4). Catalysed by amylosucrase: GVT53_16180.
- D-Glucose + ADP-glucose <=> alpha,alpha-Trehalose. ADP-glucose + D-Glucose <=> alpha,alpha-Trehalose + ADP (R08946, EC 2.4.1.245). Catalysed by trehalose synthase: GVT53_12745.
- UDP-glucose <=> alpha,alpha'-Trehalose 6-phosphate. UDP-glucose + alpha-D-Glucose 6-phosphate <=> UDP + alpha,alpha'-Trehalose 6-phosphate (R02737, EC 2.4.1.15). Catalysed by trehalose 6-phosphate synthase/phosphatase: GVT53_09450.
- alpha,alpha'-Trehalose 6-phosphate <=> alpha,alpha-Trehalose. alpha,alpha'-Trehalose 6-phosphate + H2O <=> alpha,alpha-Trehalose + Orthophosphate (R02778, EC 3.1.3.12). Catalysed by trehalose 6-phosphate synthase/phosphatase: GVT53_09450.
- Cellobiose <=> D-Glucose. Cellobiose + H2O <=> 2 D-Glucose (R00306, EC 3.2.1.21). Catalysed by beta-glucosidase: bglX, GVT53_14075.
- Cellodextrin <=> Cellobiose. Cellodextrin + (n-2) H2O <=> (n-2) D-Glucose + Cellobiose (R02887, EC 3.2.1.21). Catalysed by beta-glucosidase: bglX, GVT53_14075.
- beta-D-Glucoside <=> D-Glucose. beta-D-Glucoside + H2O <=> D-Glucose + ROH (R03527, EC 3.2.1.21). Catalysed by beta-glucosidase: bglX, GVT53_14075.
- UDP-glucose <=> alpha,alpha-Trehalose. UDP-glucose + D-Glucose <=> alpha,alpha-Trehalose + UDP (R11306, EC 2.4.1.245). Catalysed by trehalose synthase: GVT53_12745.
- D-Glucuronolactone <=> D-Glucarate. D-Glucuronolactone + NAD+ + 2 H2O <=> D-Glucarate + NADH + H+ (R02957, EC 1.2.1.3). Catalysed by aldehyde dehydrogenase (NAD+): GVT53_07630.
- L-Arabinonate <=> 2-Dehydro-3-deoxy-L-arabinonate. L-Arabinonate <=> 2-Dehydro-3-deoxy-L-arabinonate + H2O (R02522, EC 4.2.1.25). Catalysed by L-arabonate dehydrase: GVT53_01020.
- L-Arabinose <=> L-Ribulose (R01761, EC 5.3.1.4). Catalysed by L-arabinose isomerase: araA (GVT53_13210).
- O-Succinyl-L-homoserine <=> L-Homocysteine. O-Succinyl-L-homoserine + Hydrogen sulfide <=> L-Homocysteine + Succinate (R01288, EC 2.5.1.-). Catalysed by O-succinylhomoserine sulfhydrylase: GVT53_00360.
- Indole-3-acetaldehyde <=> Indole-3-acetate. Indole-3-acetaldehyde + NAD+ + H2O <=> Indole-3-acetate + NADH + H+ (R02678, EC 1.2.1.3). Catalysed by aldehyde dehydrogenase (NAD+): GVT53_07630.
- (Indol-3-yl)acetamide <=> Indole-3-acetate. (Indol-3-yl)acetamide + H2O <=> Indole-3-acetate + Ammonia (R03096, EC 3.5.1.4). Catalysed by amidase: GVT53_01950.
- L-Formylkynurenine <=> Formylanthranilate. L-Formylkynurenine + H2O <=> Formylanthranilate + L-Alanine (R03936, EC 3.7.1.3). Catalysed by kynureninase: kynU.
- Anthranilate <=> L-Kynurenine. L-Kynurenine + H2O <=> Anthranilate + L-Alanine (R00987, EC 3.7.1.3). Catalysed by kynureninase: kynU.
- 3-Hydroxyanthranilate <=> Cinnavalininate. 2 3-Hydroxyanthranilate + 4 Oxygen <=> Cinnavalininate + 2 Superoxide + 2 Hydrogen peroxide + 2 H+ (R02670, EC 1.11.1.21). Catalysed by catalase-peroxidase: katG.
- Nicotinate D-ribonucleotide <=> Nicotinate D-ribonucleoside. Nicotinate D-ribonucleotide + H2O <=> Nicotinate D-ribonucleoside + Orthophosphate (R03346, EC 3.1.3.5). Catalysed by 5'-nucleotidase: GVT53_08765; 5'/3'-nucleotidase: surE.
- Nicotinate D-ribonucleoside <=> Nicotinate. Nicotinate D-ribonucleoside + Orthophosphate <=> Nicotinate + alpha-D-Ribose 1-phosphate + H+ (R02295, EC 2.4.2.1). Catalysed by purine-nucleoside phosphorylase: GVT53_14995.
- NAD+ <=> NADP+. ATP + NAD+ <=> ADP + NADP+ (R00104, EC 2.7.1.23). Catalysed by NAD+ kinase: GVT53_00190.
- NAD+ <=> Nicotinamide. NAD+ + Histone N6-acetyl-L-lysine + H2O <=> Nicotinamide + Histone-L-lysine + O-Acetyl-ADP-ribose + H+ (R10633, EC 2.3.1.286). Catalysed by NAD-dependent protein deacetylase/lipoamidase: GVT53_09090.
- NAD+ <=> Nicotinamide. NAD+ + Protein N6-acetyl-L-lysine + H2O <=> Nicotinamide + Protein lysine + O-Acetyl-ADP-ribose + H+ (R10634, EC 2.3.1.286). Catalysed by NAD-dependent protein deacetylase/lipoamidase: GVT53_09090.
- dGDP <=> dGTP. dGTP + Pyruvate <=> dGDP + Phosphoenolpyruvate (R01858, EC 2.7.1.40). Catalysed by pyruvate kinase: pyk.
- dGDP <=> dGMP. ATP + dGMP <=> ADP + dGDP (R02090, EC 2.7.4.8). Catalysed by guanylate kinase: gmk.
- dCDP <=> dCMP. ATP + dCMP <=> ADP + dCDP (R01665, EC 2.7.4.25). Catalysed by CMP/dCMP kinase: GVT53_03450.
- Links Enzyme N6-(lipoyl)lysine + 4-Methyl-2-oxopentanoate and [Dihydrolipoyllysine-residue (2-methylpropanoyl)transferase] S-(3-methylbutanoyl)dihydrolipoyllysine. 4-Methyl-2-oxopentanoate + Enzyme N6-(lipoyl)lysine <=> [Dihydrolipoyllysine-residue (2-methylpropanoyl)transferase] S-(3-methylbutanoyl)dihydrolipoyllysine + CO2 (R01702, EC 1.2.4.4). Catalysed by 2-oxoisovalerate dehydrogenase E1 component: GVT53_07835.
- L-Alanine <=> Pyruvate. L-Alanine + NAD+ + H2O <=> Pyruvate + Ammonia + NADH + H+ (R00396, EC 1.4.1.1). Catalysed by alanine dehydrogenase: GVT53_07315, ald (GVT53_15440).
- L-Alanine <=> D-Alanine (R00401, EC 5.1.1.1). Catalysed by alanine racemase: alr (GVT53_16575).
- 4-Guanidinobutanamide <=> 4-Guanidinobutanoate. 4-Guanidinobutanamide + H2O <=> 4-Guanidinobutanoate + Ammonia (R03180, EC 3.5.1.4). Catalysed by amidase: GVT53_01950.
- D-Arginine <=> 5-Guanidino-2-oxopentanoate. D-Arginine + 2-Oxo acid <=> 5-Guanidino-2-oxopentanoate + D-Amino acid (R02924, EC 2.6.1.21). Catalysed by D-alanine transaminase: GVT53_05535.
- Indole <=> L-Tryptophan. L-Serine + Indole <=> L-Tryptophan + H2O (R00674, EC 4.2.1.20). Catalysed by tryptophan synthase alpha chain: GVT53_01530; tryptophan synthase beta chain: trpB.
- Pyridoxal phosphate <=> Pyridoxamine phosphate. Pyridoxamine phosphate + H2O + Oxygen <=> Pyridoxal phosphate + Ammonia + Hydrogen peroxide (R00277, EC 1.4.3.5). Catalysed by pyridoxamine 5'-phosphate oxidase: pdxH.
- D-Gluconic acid <=> D-Glucono-1,5-lactone. D-Glucono-1,5-lactone + H2O <=> D-Gluconic acid (R01519, EC 3.1.1.17). Catalysed by gluconolactonase: GVT53_07990, GVT53_12970.
- D-Glucono-1,5-lactone <=> D-Glucose. D-Glucose + Ubiquinone <=> D-Glucono-1,5-lactone + Ubiquinol (R06620, EC 1.1.5.2). Catalysed by quinoprotein glucose dehydrogenase: GVT53_12980, GVT53_15805.
- D-Gluconic acid <=> 6-Phospho-D-gluconate. ATP + D-Gluconic acid <=> ADP + 6-Phospho-D-gluconate (R01737, EC 2.7.1.12). Catalysed by gluconokinase: GVT53_08690.
- 2-Dehydro-3-deoxy-D-gluconate <=> (4S)-4,6-Dihydroxy-2,5-dioxohexanoate. 2-Dehydro-3-deoxy-D-gluconate + NAD+ <=> (4S)-4,6-Dihydroxy-2,5-dioxohexanoate + NADH + H+ (R01542, EC 1.1.1.127). Catalysed by 2-dehydro-3-deoxy-D-gluconate 5-dehydrogenase: GVT53_05720.
- Thymine <=> Thymidine. Thymidine + Orthophosphate <=> Thymine + 2-Deoxy-D-ribose 1-phosphate (R01570, EC 2.4.2.4). Catalysed by thymidine phosphorylase: GVT53_06110.
- Thymidine <=> dTMP. ATP + Thymidine <=> ADP + dTMP (R01567, EC 2.7.1.21). Catalysed by thymidine kinase: GVT53_16570.
- dTTP <=> dTMP. dTTP + H2O <=> dTMP + Diphosphate (R11323, EC 3.6.1.-). Catalysed by nucleoside triphosphate pyrophosphatase: maf.
- Thymidine <=> dTMP. dTMP + H2O <=> Thymidine + Orthophosphate (R01569, EC 3.1.3.5). Catalysed by 5'-nucleotidase: GVT53_08765; 5'/3'-nucleotidase: surE.
- 3-Hydroxypimeloyl-CoA <=> 3-Oxopimeloyl-CoA. 3-Hydroxypimeloyl-CoA + NAD+ <=> 3-Oxopimeloyl-CoA + NADH + H+ (R05305, EC 1.1.1.35). Catalysed by 3-hydroxyacyl-CoA dehydrogenase: GVT53_09420.
- 3-Oxopimeloyl-CoA <=> Glutaryl-CoA. 3-Oxopimeloyl-CoA + CoA <=> Glutaryl-CoA + Acetyl-CoA (R05586, EC 2.3.1.16). Catalysed by acetyl-CoA acyltransferase: GVT53_09430.
- Biotin <=> Biotinyl-5'-AMP. ATP + Biotin <=> Diphosphate + Biotinyl-5'-AMP (R01074, EC 6.3.4.15). Catalysed by BirA family transcriptional regulator, biotin operon repressor / biotin---[acetyl-CoA-carboxylase] ligase: GVT53_01455.
- Biotinyl-5'-AMP <=> Holo-[carboxylase]. Biotinyl-5'-AMP + Apo-[carboxylase] <=> AMP + Holo-[carboxylase] (R05145, EC 6.3.4.15). Catalysed by BirA family transcriptional regulator, biotin operon repressor / biotin---[acetyl-CoA-carboxylase] ligase: GVT53_01455.
- HCO3- <=> CO2. HCO3- + H+ <=> CO2 + H2O (R10092, EC 4.2.1.1). Catalysed by carbonic anhydrase: GVT53_16255.
- Starch <=> Dextrin. Starch <=> Dextrin + Maltose (R02112, EC 3.2.1.1). Catalysed by alpha-amylase: GVT53_09045.
- Maltodextrin <=> Maltose. Maltodextrin + H2O <=> Maltose (R11262, EC 3.2.1.1). Catalysed by alpha-amylase: GVT53_09045.
- Maltose <=> D-Glucose. Maltose + H2O <=> 2 D-Glucose (R00028, EC 3.2.1.20). Catalysed by alpha-glucosidase: GVT53_03410.
- Maltose <=> D-Glucose. Maltose + Orthophosphate <=> D-Glucose + beta-D-Glucose 1-phosphate (R01555, EC 2.4.1.8). Catalysed by maltose phosphorylase: GVT53_11790.
- Tetrahydrobiopterin <=> 4a-Hydroxytetrahydrobiopterin. L-Phenylalanine + Tetrahydrobiopterin + Oxygen <=> L-Tyrosine + 4a-Hydroxytetrahydrobiopterin (R07211, EC 1.14.16.1). Catalysed by phenylalanine-4-hydroxylase: GVT53_14470.
- 4a-Hydroxytetrahydrobiopterin <=> Dihydrobiopterin. 4a-Hydroxytetrahydrobiopterin <=> Dihydrobiopterin + H2O (R04734, EC 4.2.1.96). Catalysed by 4a-hydroxytetrahydrobiopterin dehydratase: GVT53_03590.
- Tetrahydrobiopterin <=> 7,8-Dihydrobiopterin. Tetrahydrobiopterin + NADP+ <=> 7,8-Dihydrobiopterin + NADPH + H+ (R11765, EC 1.5.1.3). Catalysed by dihydrofolate reductase: GVT53_00225.
- O-Acetyl-L-serine <=> S-Sulfo-L-cysteine. O-Acetyl-L-serine + Thiosulfate <=> S-Sulfo-L-cysteine + Acetate (R03132, EC 2.5.1.144). Catalysed by S-sulfo-L-cysteine synthase (O-acetyl-L-serine-dependent): cysM (GVT53_07450).
- Naringenin <=> Naringenin 7-O-beta-D-glucoside. Naringenin 7-O-beta-D-glucoside + H2O <=> Naringenin + beta-D-Glucose (R13081, EC 3.2.1.21). Catalysed by beta-glucosidase: bglX, GVT53_14075.
- (S)-4-Hydroxymandelonitrile <=> Dhurrin. Dhurrin + H2O <=> (S)-4-Hydroxymandelonitrile + beta-D-Glucose (R10035, EC 3.2.1.21). Catalysed by beta-glucosidase: bglX, GVT53_14075.
- L-Ribulose 5-phosphate <=> L-Ribulose. ATP + L-Ribulose <=> ADP + L-Ribulose 5-phosphate (R02439, EC 2.7.1.16). Catalysed by L-ribulokinase: GVT53_13220.
- Molybdoenzyme molybdenum cofactor <=> Guanylyl molybdenum cofactor. Molybdoenzyme molybdenum cofactor + GTP <=> Guanylyl molybdenum cofactor + Diphosphate (R11581, EC 2.7.7.77). Catalysed by molybdenum cofactor guanylyltransferase: GVT53_07655.
- Molybdoenzyme molybdenum cofactor <=> Cytidylyl molybdenum cofactor. Molybdoenzyme molybdenum cofactor + CTP <=> Cytidylyl molybdenum cofactor + Diphosphate (R11582, EC 2.7.7.76). Catalysed by molybdenum cofactor cytidylyltransferase: GVT53_08375.
- 5-Oxoproline <=> L-Glutamate. ATP + 5-Oxoproline + 2 H2O <=> ADP + Orthophosphate + L-Glutamate (R00251, EC 3.5.2.9). Catalysed by 5-oxoprolinase (ATP-hydrolysing) subunit A: pxpA (GVT53_08190); 5-oxoprolinase (ATP-hydrolysing) subunit C: GVT53_08180.
- Propanoate <=> Propanoyl-CoA. ATP + Propanoate + CoA <=> AMP + Diphosphate + Propanoyl-CoA (R00925, EC 6.2.1.1). Catalysed by acetyl-CoA synthetase: acs.

The pathway described above: Metabolic pathways - Flagellimonas oceani
KEGG pathway mut01100
